L-arginine biosynthesis I (via L-ornithine) in Bacteroides thetaiotaomicron
Subsystem of Generated by homology with MetaCyc database (JunGeng/Microbiota-D3), a genome-scale metabolic model of Bacteroides thetaiotaomicron. It holds 3 reactions and 5 genes.

1. arginosuccinate synthetase;argininosuccinate synthase (ARGSUCCINSYN-RXN), EC 6.3.4.5
   ATP + L-aspartate + L-citrulline => AMP + L-arginino-succinate + diphosphate + H+  (system)
   Genes: NP_812671.1

2. argininosuccinate lyase;argininosuccinase (ARGSUCCINLYA-RXN), EC 4.3.2.1
   L-arginino-succinate <=> L-arginine + fumarate  (system)
   Genes: NP_812644.1

3. carbamoyl phosphate synthase;carbamoyl-phosphate synthetase;carbamoyl phosphate synthetase;glutamine-dependent carbamoyl-phosphate synthase;carbamoyl-phosphate synthase (glutamine-hydrolysing) (CARBPSYN-RXN), EC 6.3.5.5
   2 ATP + L-glutamine + hydrogencarbonate + H2O => 2 ADP + carbamoyl phosphate + L-glutamate + 2 H+ + phosphate  (system)
   Genes: NP_809469.1 or NP_809470.1 or NP_812777.1

Genes: NP_812671.1, NP_812644.1, NP_809469.1, NP_809470.1, NP_812777.1